Pathway: Microbial metabolism in diverse environments - Spirosoma aureum (part 1 of 2)
KEGG pathway spib01120
Organism: Spirosoma aureum (Prokaryotes > Bacteria > Bacteroidota > Spirosoma)
The steps and any description are KEGG's general ones. This genome's genes are matched to them by orthology.
Class: Pathway map

## Pentose phosphate pathway (Pentose phosphate cycle) (module M00004, complete in this genome)
(1) beta-D-Glucose 6-phosphate <=> D-Glucono-1,5-lactone 6-phosphate. beta-D-Glucose 6-phosphate + NADP+ <=> D-Glucono-1,5-lactone 6-phosphate + NADPH + H+ (R02736, EC 1.1.1.363, 1.1.1.49). Catalysed by glucose-6-phosphate 1-dehydrogenase: zwf (G8759_13400). Alternatively: beta-D-Glucose 6-phosphate + NAD+ <=> D-Glucono-1,5-lactone 6-phosphate + NADH + H+ (R10907, EC 1.1.1.363). Catalysed by glucose-6-phosphate 1-dehydrogenase: zwf.
(2) D-Glucono-1,5-lactone 6-phosphate <=> 6-Phospho-D-gluconate. D-Glucono-1,5-lactone 6-phosphate + H2O <=> 6-Phospho-D-gluconate (R02035, EC 3.1.1.31). Catalysed by 6-phosphogluconolactonase: pgl (G8759_13405); 6-phosphogluconolactonase: G8759_04090.
(3) 6-Phospho-D-gluconate <=> D-Ribulose 5-phosphate. 6-Phospho-D-gluconate + NADP+ <=> D-Ribulose 5-phosphate + CO2 + NADPH + H+ (R01528, EC 1.1.1.44). Catalysed by 6-phosphogluconate dehydrogenase: gnd (G8759_18270), gnd (G8759_33210). Alternatively: 6-Phospho-D-gluconate + NAD+ <=> D-Ribulose 5-phosphate + CO2 + NADH + H+ (R10221, EC 1.1.1.343). Catalysed by 6-phosphogluconate dehydrogenase: gnd.
(4) D-Ribulose 5-phosphate <=> D-Xylulose 5-phosphate (R01529, EC 5.1.3.1). Catalysed by ribulose-phosphate 3-epimerase: G8759_25950.
(5) From the product of step 3: D-Ribulose 5-phosphate <=> D-Ribose 5-phosphate. D-Ribose 5-phosphate <=> D-Ribulose 5-phosphate (R01056, EC 5.3.1.6). Catalysed by ribose 5-phosphate isomerase B: rpiB (G8759_13395), rpiB (G8759_15875).
(6) D-Ribose 5-phosphate + D-Xylulose 5-phosphate <=> Sedoheptulose 7-phosphate + D-Glyceraldehyde 3-phosphate. Sedoheptulose 7-phosphate + D-Glyceraldehyde 3-phosphate <=> D-Ribose 5-phosphate + D-Xylulose 5-phosphate (R01641, EC 2.2.1.1). Catalysed by transketolase: G8759_13915, G8759_13920, G8759_19510, G8759_19515, G8759_23325, G8759_23330, G8759_25970, G8759_25990, tkt (G8759_28070).
(7) Sedoheptulose 7-phosphate + D-Glyceraldehyde 3-phosphate <=> D-Erythrose 4-phosphate + D-Fructose 6-phosphate (R08575, EC 2.2.1.2). Catalysed by transaldolase: fsa (G8759_07565).
(8) D-Erythrose 4-phosphate + D-Xylulose 5-phosphate <=> D-Fructose 6-phosphate + D-Glyceraldehyde 3-phosphate. D-Fructose 6-phosphate + D-Glyceraldehyde 3-phosphate <=> D-Erythrose 4-phosphate + D-Xylulose 5-phosphate (R01067, EC 2.2.1.1). Catalysed by transketolase: G8759_13915, G8759_13920, G8759_19510, G8759_19515, G8759_23325, G8759_23330, G8759_25970, G8759_25990, tkt.
(9) D-Fructose 6-phosphate <=> alpha-D-Glucose 6-phosphate. alpha-D-Glucose 6-phosphate <=> D-Fructose 6-phosphate (R13199, EC 5.3.1.9). Catalysed by glucose-6-phosphate isomerase: pgi (G8759_09205).
(10) alpha-D-Glucose 6-phosphate <=> beta-D-Glucose 6-phosphate (R02739, EC 5.3.1.9). Catalysed by glucose-6-phosphate isomerase: pgi.

## Galacturonate degradation, bacteria, galacturonate => pyruvate + glyceraldehyde-3P (module M00631, complete in this genome)
(1) D-Galacturonate <=> D-Tagaturonate (R01983, EC 5.3.1.12). Catalysed by glucuronate isomerase: uxaC (G8759_24345), uxaC (G8759_26555).
(2) D-Tagaturonate <=> D-Altronate. D-Altronate + NAD+ <=> D-Tagaturonate + NADH + H+ (R02555, EC 1.1.1.58). Catalysed by tagaturonate reductase: G8759_24355, G8759_26580.
(3) D-Altronate <=> 2-Dehydro-3-deoxy-D-gluconate. D-Altronate <=> 2-Dehydro-3-deoxy-D-gluconate + H2O (R01540, EC 4.2.1.7). Catalysed by altronate hydrolase: G8759_11295, G8759_24350.
(4) 2-Dehydro-3-deoxy-D-gluconate <=> 2-Dehydro-3-deoxy-6-phospho-D-gluconate. ATP + 2-Dehydro-3-deoxy-D-gluconate <=> ADP + 2-Dehydro-3-deoxy-6-phospho-D-gluconate (R01541, EC 2.7.1.45). Catalysed by 2-dehydro-3-deoxygluconokinase: G8759_24340, G8759_26570.
(5) 2-Dehydro-3-deoxy-6-phospho-D-gluconate <=> Pyruvate + D-Glyceraldehyde 3-phosphate. 2-Dehydro-3-deoxy-6-phospho-D-gluconate <=> D-Glyceraldehyde 3-phosphate + Pyruvate (R05605, EC 4.1.2.14). Catalysed by 2-dehydro-3-deoxyphosphogluconate aldolase / (4S)-4-hydroxy-2-oxoglutarate aldolase: G8759_24235, G8759_24335, G8759_26575.

## Phosphate acetyltransferase-acetate kinase pathway, acetyl-CoA => acetate (module M00579, complete in this genome)
(1) Acetyl-CoA <=> Acetyl phosphate. Acetyl-CoA + Orthophosphate <=> CoA + Acetyl phosphate (R00230, EC 2.3.1.8). Catalysed by phosphate acetyltransferase: pta (G8759_21785).
(2) Acetyl phosphate <=> Acetate. ATP + Acetate <=> ADP + Acetyl phosphate (R00315, EC 2.7.2.1). Catalysed by acetate kinase: G8759_21790.

## Reductive pentose phosphate cycle (Calvin cycle) (module M00165, partly present)
(1) CO2 + D-Ribulose 1,5-bisphosphate <=> 3-Phospho-D-glycerate. Reaction R00024. No gene is listed for this step.
(2) 3-Phospho-D-glycerate <=> 3-Phospho-D-glyceroyl phosphate. ATP + 3-Phospho-D-glycerate <=> ADP + 3-Phospho-D-glyceroyl phosphate (R01512, EC 2.7.2.3). Catalysed by phosphoglycerate kinase: G8759_28900.
(3) 3-Phospho-D-glyceroyl phosphate <=> D-Glyceraldehyde 3-phosphate. D-Glyceraldehyde 3-phosphate + Orthophosphate + NAD+ <=> 3-Phospho-D-glyceroyl phosphate + NADH + H+ (R01061, EC 1.2.1.12). Catalysed by glyceraldehyde 3-phosphate dehydrogenase (phosphorylating): G8759_12355, gap (G8759_19160).
(4) D-Glyceraldehyde 3-phosphate <=> Glycerone phosphate (R01015, EC 5.3.1.1). Catalysed by triosephosphate isomerase (TIM): G8759_04415.
(5) D-Glyceraldehyde 3-phosphate + Glycerone phosphate <=> D-Fructose 1,6-bisphosphate. D-Fructose 1,6-bisphosphate <=> Glycerone phosphate + D-Glyceraldehyde 3-phosphate (R01068, EC 4.1.2.13). Catalysed by fructose-bisphosphate aldolase, class II: fbaA (G8759_10540).
(6) D-Fructose 1,6-bisphosphate <=> D-Fructose 6-phosphate. D-Fructose 1,6-bisphosphate + H2O <=> D-Fructose 6-phosphate + Orthophosphate (R00762, EC 3.1.3.11). Catalysed by fructose-1,6-bisphosphatase I: fbp (G8759_04350), fbp (G8759_24325).
(7) D-Fructose 6-phosphate + D-Glyceraldehyde 3-phosphate <=> D-Erythrose 4-phosphate + D-Xylulose 5-phosphate. Reaction R01067 (G8759_13915, G8759_13920, G8759_19510, G8759_19515, G8759_23325, G8759_23330, G8759_25970, G8759_25990, tkt), as in step 8 of module M00004.
(8) D-Erythrose 4-phosphate + Glycerone phosphate <=> Sedoheptulose 1,7-bisphosphate. Sedoheptulose 1,7-bisphosphate <=> Glycerone phosphate + D-Erythrose 4-phosphate (R01829, EC 4.1.2.13). Catalysed by fructose-bisphosphate aldolase, class II: fbaA.
(9) From the product of step 7: D-Erythrose 4-phosphate + D-Fructose 6-phosphate <=> Sedoheptulose 7-phosphate + D-Glyceraldehyde 3-phosphate. Reaction R08575 (fsa), as in step 7 of module M00004.
(10) From the product of step 8: Sedoheptulose 1,7-bisphosphate <=> Sedoheptulose 7-phosphate. Reaction R01845. No gene is listed for this step.
(11) Sedoheptulose 7-phosphate + D-Glyceraldehyde 3-phosphate <=> D-Ribose 5-phosphate + D-Xylulose 5-phosphate. Reaction R01641 (G8759_13915, G8759_13920, G8759_19510, G8759_19515, G8759_23325, G8759_23330, G8759_25970, G8759_25990, tkt), as in step 6 of module M00004.
(12) D-Ribose 5-phosphate <=> D-Ribulose 5-phosphate. Reaction R01056 (rpiB), as in step 5 of module M00004.
(13) From the product of step 11: D-Xylulose 5-phosphate <=> D-Ribulose 5-phosphate. Reaction R01529 (G8759_25950), as in step 4 of module M00004.
(14) D-Ribulose 5-phosphate <=> D-Ribulose 1,5-bisphosphate. Reaction R01523. No gene is listed for this step.

## Reductive citrate cycle (Arnon-Buchanan cycle) (module M00173, partly present)
(1) Acetyl-CoA <=> Pyruvate. Reaction R01196 or R10866. No gene is listed for this step.
(2) Pyruvate <=> Phosphoenolpyruvate. Reaction R00199 or R00206. No gene is listed for this step.
(3) Phosphoenolpyruvate <=> Oxaloacetate. Reaction R00345. No gene is listed for this step.
  Alternative to steps 2-3: Pyruvate <=> Oxaloacetate. ATP + Pyruvate + HCO3- <=> ADP + Orthophosphate + Oxaloacetate (R00344, EC 6.4.1.1). Catalysed by pyruvate carboxylase: G8759_30870.
(4) Oxaloacetate <=> (S)-Malate. (S)-Malate + NAD+ <=> Oxaloacetate + NADH + H+ (R00342, EC 1.1.1.37). Catalysed by malate dehydrogenase: mdh (G8759_33235).
(5) (S)-Malate <=> Fumarate. (S)-Malate <=> Fumarate + H2O (R01082, EC 4.2.1.2). Catalysed by fumarate hydratase, class II: fumC (G8759_26410).
(6) Fumarate <=> Succinate. Quinone + Succinate <=> Hydroquinone + Fumarate (R02164, EC 1.3.5.1). Catalysed by succinate dehydrogenase flavoprotein subunit: G8759_35210; succinate dehydrogenase iron-sulfur subunit: G8759_35205; succinate dehydrogenase cytochrome b subunit: G8759_21595, G8759_35215.
(7) Succinate <=> Succinyl-CoA. ATP + Succinate + CoA <=> ADP + Orthophosphate + Succinyl-CoA (R00405, EC 6.2.1.5). Catalysed by succinyl-CoA synthetase alpha subunit: sucD (G8759_08225); succinyl-CoA synthetase beta subunit: sucC (G8759_23300).
(8) Succinyl-CoA <=> 2-Oxoglutarate. Reaction R01197. No gene is listed for this step.
(9) 2-Oxoglutarate <=> Isocitrate. Isocitrate + NADP+ <=> 2-Oxoglutarate + CO2 + NADPH + H+ (R00267, EC 1.1.1.42). Catalysed by isocitrate dehydrogenase: G8759_05580.
(10) Isocitrate <=> cis-Aconitate. Isocitrate <=> cis-Aconitate + H2O (R01900, EC 4.2.1.3). Catalysed by aconitate hydratase: G8759_08975.
(11) cis-Aconitate <=> Citrate. Citrate <=> cis-Aconitate + H2O (R01325, EC 4.2.1.3). Catalysed by aconitate hydratase: G8759_08975.
(12) Citrate <=> (3S)-Citryl-CoA. Reaction R01322. No gene is listed for this step.
(13) (3S)-Citryl-CoA <=> Oxaloacetate + Acetyl-CoA. Reaction R00354. No gene is listed for this step.

## Methylcitrate cycle (module M00982, partly present)
(1) Oxaloacetate + Propanoyl-CoA <=> 2-Methylcitrate. Reaction R00931. No gene is listed for this step.
(2) 2-Methylcitrate <=> 2-Methyl-trans-aconitate. Reaction R11263. No gene is listed for this step.
(3) 2-Methyl-trans-aconitate <=> (Z)-But-2-ene-1,2,3-tricarboxylate. Reaction R11264. No gene is listed for this step.
(4) (Z)-But-2-ene-1,2,3-tricarboxylate <=> (2S,3R)-3-Hydroxybutane-1,2,3-tricarboxylate. (2S,3R)-3-Hydroxybutane-1,2,3-tricarboxylate <=> (Z)-But-2-ene-1,2,3-tricarboxylate + H2O (R04425, EC 4.2.1.99). Catalysed by aconitate hydratase A / 2-methylisocitrate dehydratase: G8759_08975.
(5) (2S,3R)-3-Hydroxybutane-1,2,3-tricarboxylate <=> Succinate. Reaction R00409. No gene is listed for this step.
(6) Succinate <=> Fumarate. Reaction R02164 (G8759_35210, G8759_35205, G8759_21595, G8759_35215), as in step 6 of module M00173.
(7) Fumarate <=> (S)-Malate. Reaction R01082 (fumC), as in step 5 of module M00173.
(8) (S)-Malate <=> Oxaloacetate. Reaction R00342 (mdh), as in step 4 of module M00173. Alternatively: (S)-Malate + Quinone <=> Oxaloacetate + Hydroquinone (R00361, EC 1.1.5.4). Catalysed by malate dehydrogenase (quinone): G8759_24385.

## Assimilatory sulfate reduction, sulfate => H2S (module M00176, partly present)
(1) Sulfate <=> Adenylyl sulfate. ATP + Sulfate <=> Diphosphate + Adenylyl sulfate (R00529, EC 2.7.7.4). Catalysed by sulfate adenylyltransferase subunit 1: G8759_20500; sulfate adenylyltransferase subunit 2: cysD (G8759_20495).
(2) Adenylyl sulfate <=> 3'-Phosphoadenylyl sulfate. Reaction R00509. No gene is listed for this step.
(3) 3'-Phosphoadenylyl sulfate <=> Sulfite. Thioredoxin + 3'-Phosphoadenylyl sulfate <=> Thioredoxin disulfide + Sulfite + Adenosine 3',5'-bisphosphate (R02021, EC 1.8.4.8). Catalysed by phosphoadenosine phosphosulfate reductase: G8759_20490.
(4) Sulfite <=> Hydrogen sulfide. Hydrogen sulfide + 3 NADP+ + 3 H2O <=> Sulfite + 3 NADPH + 3 H+ (R00858, EC 1.8.1.2). Catalysed by sulfite reductase (NADPH) flavoprotein alpha-component: G8759_15680. Alternatively: Hydrogen sulfide + 6 Oxidized ferredoxin + 3 H2O <=> Sulfite + 6 Reduced ferredoxin + 6 H+ (R00859, EC 1.8.7.1). Catalysed by sulfite reductase (ferredoxin): G8759_20510.

## Coenzyme M biosynthesis (module M00358, partly present)
(1) Phosphoenolpyruvate <=> (2R)-O-Phospho-3-sulfolactate. (2R)-O-Phospho-3-sulfolactate <=> Sulfite + Phosphoenolpyruvate (R07476, EC 4.4.1.19). Catalysed by phosphosulfolactate synthase: G8759_16150.
(2) (2R)-O-Phospho-3-sulfolactate <=> (2R)-3-Sulfolactate. (2R)-O-Phospho-3-sulfolactate + H2O <=> (2R)-3-Sulfolactate + Orthophosphate (R05789, EC 3.1.3.71). Catalysed by 2-phosphosulfolactate phosphatase: G8759_33540.
(3) (2R)-3-Sulfolactate <=> 3-Sulfopyruvate. (2R)-3-Sulfolactate + NAD+ <=> 3-Sulfopyruvate + NADH + H+ (R07136, EC 1.1.1.337, 1.1.1.37). Catalysed by malate dehydrogenase: mdh; L-2-hydroxycarboxylate dehydrogenase (NAD+): G8759_30960.
(4) 3-Sulfopyruvate <=> Sulfoacetaldehyde. Reaction R05774. No gene is listed for this step.
(5) Sulfoacetaldehyde <=> Coenzyme M. Reaction R09153. No gene is listed for this step.

## Formaldehyde assimilation, ribulose monophosphate pathway (module M00345, partly present)
(1) D-Ribulose 5-phosphate + Formaldehyde <=> D-arabino-Hex-3-ulose 6-phosphate (R05338, EC 4.1.2.43). Catalysed by 3-hexulose-6-phosphate synthase: G8759_32855.
(2) D-arabino-Hex-3-ulose 6-phosphate <=> D-Fructose 6-phosphate. Reaction R05339. No gene is listed for this step.
(3) D-Fructose 6-phosphate <=> D-Fructose 1,6-bisphosphate. ATP + D-Fructose 6-phosphate <=> ADP + D-Fructose 1,6-bisphosphate (R00756, EC 2.7.1.11). Catalysed by 6-phosphofructokinase 1: pfkA (G8759_28970).
(4) D-Fructose 1,6-bisphosphate <=> D-Glyceraldehyde 3-phosphate. Reaction R01068 (fbaA), as in step 5 of module M00165.

## Assimilatory nitrate reduction, nitrate => ammonia (module M00531, partly present)
(1) Nitrate <=> Nitrite. Nitrite + H2O + 2 Oxidized ferredoxin <=> Nitrate + 2 Reduced ferredoxin (R00791, EC 1.7.7.2). Catalysed by ferredoxin-nitrate reductase: G8759_17515.
(2) Nitrite <=> Ammonia. Ammonia + 3 NAD+ + 2 H2O <=> Nitrite + 3 NADH + 3 H+ (R00787, EC 1.7.1.15). Catalysed by nitrite reductase (NADH) large subunit: nirB (G8759_17495); nitrite reductase (NADH) small subunit: nirD (G8759_17490).

## Sulfur oxidation, tetrathionate intermediate (S4I) pathway, thiosulfate => sulfur + sulfate + thiosulfate (module M00984, partly present)
(1) Thiosulfate <=> Tetrathionate. 2 Thiosulfate + Decylubiquinone <=> Tetrathionate + Decylubiquinol (R07177, EC 1.8.5.2). Catalysed by thiosulfate dehydrogenase (quinone) large subunit: G8759_27445. Alternatively: 2 Thiosulfate + 2 Ferricytochrome c <=> Tetrathionate + 2 Ferrocytochrome c (R00029, EC 1.8.2.2). Catalysed by thiosulfate dehydrogenase: G8759_34545.
(2) Tetrathionate <=> Sulfur + Thiosulfate + Sulfate. Reaction R13400. No gene is listed for this step.

## Further reactions
  Acetyl-CoA <=> Malonyl-CoA. ATP + Acetyl-CoA + HCO3- <=> ADP + Orthophosphate + Malonyl-CoA (R00742, EC 6.4.1.2). Catalysed by acetyl-CoA carboxylase, biotin carboxylase subunit: accC (G8759_03960); acetyl-CoA carboxylase carboxyl transferase subunit alpha: G8759_29230; acetyl-CoA carboxylase carboxyl transferase subunit beta: G8759_34845; acetyl-CoA carboxylase biotin carboxyl carrier protein: accB (G8759_03965).
  3-Hydroxypropionyl-CoA <=> Propenoyl-CoA. 3-Hydroxypropionyl-CoA <=> Propenoyl-CoA + H2O (R03045, EC 4.2.1.17). Catalysed by 3-hydroxyacyl-CoA dehydrogenase / enoyl-CoA hydratase / 3-hydroxybutyryl-CoA epimerase: G8759_34390.
  Propanoyl-CoA <=> (S)-Methylmalonyl-CoA. ATP + Propanoyl-CoA + HCO3- <=> ADP + Orthophosphate + (S)-Methylmalonyl-CoA (R01859, EC 6.4.1.3). Catalysed by propionyl-CoA carboxylase beta subunit: G8759_19475.
  (S)-Methylmalonyl-CoA <=> (R)-Methylmalonyl-CoA. (R)-Methylmalonyl-CoA <=> (S)-Methylmalonyl-CoA (R02765, EC 5.1.99.1). Catalysed by methylmalonyl-CoA/ethylmalonyl-CoA epimerase: mce (G8759_26930).
  (R)-Methylmalonyl-CoA <=> Succinyl-CoA (R00833, EC 5.4.99.2). Catalysed by methylmalonyl-CoA mutase: scpA (G8759_06450), G8759_06455.
  Crotonoyl-CoA <=> (S)-3-Hydroxybutanoyl-CoA. (S)-3-Hydroxybutanoyl-CoA <=> Crotonoyl-CoA + H2O (R03026, EC 4.2.1.17). Catalysed by 3-hydroxyacyl-CoA dehydrogenase / enoyl-CoA hydratase / 3-hydroxybutyryl-CoA epimerase: G8759_34390.
  (S)-3-Hydroxybutanoyl-CoA <=> Acetoacetyl-CoA. (S)-3-Hydroxybutanoyl-CoA + NAD+ <=> Acetoacetyl-CoA + NADH + H+ (R01975, EC 1.1.1.35). Catalysed by 3-hydroxyacyl-CoA dehydrogenase / enoyl-CoA hydratase / 3-hydroxybutyryl-CoA epimerase: G8759_34390; 3-hydroxyacyl-CoA dehydrogenase: G8759_04715.
  Acetoacetyl-CoA <=> Acetyl-CoA. 2 Acetyl-CoA <=> CoA + Acetoacetyl-CoA (R00238, EC 2.3.1.16, 2.3.1.9). Catalysed by acetyl-CoA C-acetyltransferase: G8759_31540, G8759_34375; acetyl-CoA acyltransferase: G8759_35490.
  Catechol <=> 2-Hydroxymuconate semialdehyde. Catechol + Oxygen <=> 2-Hydroxymuconate semialdehyde (R00816, EC 1.13.11.2). Catalysed by catechol 2,3-dioxygenase: G8759_04110.
  2-Hydroxymuconate <=> gamma-Oxalocrotonate (R03966, EC 5.3.2.6). Catalysed by 4-oxalocrotonate tautomerase: G8759_15025, G8759_26660.
  4-Methylcatechol <=> 2-Hydroxy-5-methyl-cis,cis-muconic semialdehyde. 4-Methylcatechol + Oxygen <=> 2-Hydroxy-5-methyl-cis,cis-muconic semialdehyde (R05295, EC 1.13.11.2). Catalysed by catechol 2,3-dioxygenase: G8759_04110.
  2-Hydroxy-5-methyl-cis,cis-muconate <=> 2-Oxo-5-methyl-cis-muconate (R05389, EC 5.3.2.6). Catalysed by 4-oxalocrotonate tautomerase: G8759_15025, G8759_26660.
  (2S)-Ethylmalonyl-CoA <=> (2R)-Ethylmalonyl-CoA (R09979, EC 5.1.99.1). Catalysed by methylmalonyl-CoA/ethylmalonyl-CoA epimerase: mce.
  Oxaloacetate + Acetyl-CoA <=> Citrate. Citrate + CoA <=> Acetyl-CoA + H2O + Oxaloacetate (R00351, EC 2.3.3.1). Catalysed by citrate synthase: G8759_06030.
  Isocitrate <=> Oxalosuccinate. Isocitrate + NADP+ <=> Oxalosuccinate + NADPH + H+ (R01899, EC 1.1.1.42). Catalysed by isocitrate dehydrogenase: G8759_05580.
  Oxalosuccinate <=> 2-Oxoglutarate. Oxalosuccinate <=> 2-Oxoglutarate + CO2 (R00268, EC 1.1.1.42). Catalysed by isocitrate dehydrogenase: G8759_05580.
  2-Oxoglutarate <=> L-Glutamate. L-Glutamate + NADP+ + H2O <=> 2-Oxoglutarate + Ammonia + NADPH + H+ (R00248, EC 1.4.1.13). Catalysed by glutamate synthase (NADPH) large chain: gltB (G8759_25700); glutamate synthase (NADPH) small chain: G8759_25705.
  5-Oxopentanoate <=> Glutarate. 5-Oxopentanoate + NAD+ + H2O <=> Glutarate + NADH + H+ (R02401, EC 1.2.1.20). Catalysed by succinate-semialdehyde dehydrogenase / glutarate-semialdehyde dehydrogenase: G8759_20960, G8759_33570.
  (S)-2-Hydroxyglutarate <=> 2-Oxoglutarate. (S)-2-Hydroxyglutarate + Quinone <=> 2-Oxoglutarate + Hydroquinone (R12217, EC 1.1.5.13). Catalysed by (S)-2-hydroxyglutarate dehydrogenase: lhgO (G8759_03910).
  Glutaryl-CoA <=> Crotonoyl-CoA. Glutaryl-CoA + Electron-transferring flavoprotein <=> Crotonoyl-CoA + Reduced electron-transferring flavoprotein + CO2 (R02488, EC 1.3.8.6). Catalysed by glutaryl-CoA dehydrogenase: G8759_16275.
  L-2-Aminoadipate 6-semialdehyde <=> L-2-Aminoadipate (R13037). Catalysed by L-aminoadipate-semialdehyde dehydrogenase: G8759_07175.
  Glycine <=> L-Serine. 5,10-Methylenetetrahydrofolate + Glycine + H2O <=> Tetrahydrofolate + L-Serine (R00945, EC 2.1.2.1). Catalysed by glycine hydroxymethyltransferase: G8759_04775.
  Hydroxypyruvate <=> D-Glycerate. D-Glycerate + NAD+ <=> Hydroxypyruvate + NADH + H+ (R01388, EC 1.1.1.29). Catalysed by glycerate dehydrogenase: G8759_32340.
  D-Glycerate <=> 2-Phospho-D-glycerate. D-Glycerate + ATP <=> 2-Phospho-D-glycerate + ADP (R08572, EC 2.7.1.165). Catalysed by glycerate 2-kinase: G8759_32360.
  2-Phospho-D-glycerate <=> Phosphoenolpyruvate. 2-Phospho-D-glycerate <=> Phosphoenolpyruvate + H2O (R00658, EC 4.2.1.11). Catalysed by enolase 1/2/3: eno (G8759_26900).
  Phenylacetyl-CoA <=> 2-(1,2-Epoxy-1,2-dihydrophenyl)acetyl-CoA. Phenylacetyl-CoA + Oxygen + NADPH + H+ <=> 2-(1,2-Epoxy-1,2-dihydrophenyl)acetyl-CoA + H2O + NADP+ (R09838, EC 1.14.13.149). Catalysed by ring-1,2-phenylacetyl-CoA epoxidase subunit PaaE: G8759_01075, G8759_02970.
  2-(1,2-Epoxy-1,2-dihydrophenyl)acetyl-CoA <=> 2-Oxepin-2(3H)-ylideneacetyl-CoA (R09837, EC 5.3.3.18). Catalysed by 2-(1,2-epoxy-1,2-dihydrophenyl)acetyl-CoA isomerase: G8759_24415.
  3-Oxo-5,6-dehydrosuberyl-CoA <=> 5-Carboxy-2-pentenoyl-CoA. 3-Oxo-5,6-dehydrosuberyl-CoA + CoA <=> 5-Carboxy-2-pentenoyl-CoA + Acetyl-CoA (R09839, EC 2.3.1.223). Catalysed by 2-(1,2-epoxy-1,2-dihydrophenyl)acetyl-CoA isomerase: G8759_24415.
  5-Carboxy-2-pentenoyl-CoA <=> (3S)-3-Hydroxyadipyl-CoA. 5-Carboxy-2-pentenoyl-CoA + H2O <=> (3S)-3-Hydroxyadipyl-CoA (R06942, EC 4.2.1.17). Catalysed by 3-hydroxyacyl-CoA dehydrogenase / enoyl-CoA hydratase / 3-hydroxybutyryl-CoA epimerase: G8759_34390.
  (3S)-3-Hydroxyadipyl-CoA <=> 3-Oxoadipyl-CoA. (3S)-3-Hydroxyadipyl-CoA + NAD+ <=> 3-Oxoadipyl-CoA + NADH + H+ (R06941, EC 1.1.1.157, 1.1.1.35). Catalysed by 3-hydroxybutyryl-CoA dehydrogenase: G8759_01280; 3-hydroxyacyl-CoA dehydrogenase / enoyl-CoA hydratase / 3-hydroxybutyryl-CoA epimerase: G8759_34390.
  3-Oxoadipyl-CoA <=> Succinyl-CoA. Succinyl-CoA + Acetyl-CoA <=> CoA + 3-Oxoadipyl-CoA (R00829, EC 2.3.1.16). Catalysed by acetyl-CoA acyltransferase: G8759_35490.
  Coenzyme M 7-mercaptoheptanoylthreonine-phosphate heterodisulfide <=> Coenzyme B + Coenzyme M. Coenzyme M 7-mercaptoheptanoylthreonine-phosphate heterodisulfide + Dihydromethanophenazine <=> Coenzyme B + Coenzyme M + Methanophenazine (R04540, EC 1.8.98.1). Catalysed by heterodisulfide reductase subunit D: G8759_01960.
  Acetate <=> Acetyl-CoA. ATP + Acetate + CoA <=> AMP + Diphosphate + Acetyl-CoA (R00235, EC 6.2.1.1). Catalysed by acetyl-CoA synthetase: acs (G8759_12945).
  10-Formyltetrahydrofolate <=> 5,10-Methenyltetrahydrofolate. 5,10-Methenyltetrahydrofolate + H2O <=> 10-Formyltetrahydrofolate + H+ (R01655, EC 3.5.4.9). Catalysed by methylenetetrahydrofolate dehydrogenase (NADP+) / methenyltetrahydrofolate cyclohydrolase: G8759_15770.
  5,10-Methenyltetrahydrofolate <=> 5,10-Methylenetetrahydrofolate. 5,10-Methylenetetrahydrofolate + NADP+ <=> 5,10-Methenyltetrahydrofolate + NADPH (R01220, EC 1.5.1.5). Catalysed by methylenetetrahydrofolate dehydrogenase (NADP+) / methenyltetrahydrofolate cyclohydrolase: G8759_15770.
  5,10-Methylenetetrahydrofolate <=> 5-Methyltetrahydrofolate. 5-Methyltetrahydrofolate + NAD+ <=> 5,10-Methylenetetrahydrofolate + NADH + H+ (R07168, EC 1.5.1.54). Catalysed by methylenetetrahydrofolate reductase (NADH): metF (G8759_13455).
  D-Galactonate <=> 2-Dehydro-3-deoxy-D-galactonate. D-Galactonate <=> 2-Dehydro-3-deoxy-D-galactonate + H2O (R03033, EC 4.2.1.6). Catalysed by galactonate dehydratase: G8759_05680, G8759_24185, dgoD (G8759_24205).
  L-Aspartate <=> 4-Phospho-L-aspartate. ATP + L-Aspartate <=> ADP + 4-Phospho-L-aspartate (R00480, EC 2.7.2.4). Catalysed by aspartate kinase: G8759_02510, G8759_03265; bifunctional aspartokinase / homoserine dehydrogenase 1: thrA (G8759_06350).
  4-Phospho-L-aspartate <=> L-Aspartate 4-semialdehyde. L-Aspartate 4-semialdehyde + Orthophosphate + NADP+ <=> 4-Phospho-L-aspartate + NADPH + H+ (R02291, EC 1.2.1.11). Catalysed by aspartate-semialdehyde dehydrogenase: G8759_00180.
  L-Xylulose 5-phosphate <=> L-Ribulose 5-phosphate. L-Ribulose 5-phosphate <=> L-Xylulose 5-phosphate (R03244, EC 5.1.3.22). Catalysed by L-ribulose-5-phosphate 3-epimerase: G8759_01650.
  L-Ribulose 5-phosphate <=> D-Xylulose 5-phosphate (R05850, EC 5.1.3.4). Catalysed by L-ribulose-5-phosphate 4-epimerase: G8759_04620.
  3-Oxopropanoate <=> Acetyl-CoA. 3-Oxopropanoate + CoA + NAD+ <=> Acetyl-CoA + CO2 + NADH + H+ (R00705, EC 1.2.1.18, 1.2.1.27). Catalysed by malonate-semialdehyde dehydrogenase (acetylating) / methylmalonate-semialdehyde dehydrogenase: G8759_09140.
  3-Oxopropanoate <=> Acetyl-CoA. 3-Oxopropanoate + CoA + NADP+ <=> Acetyl-CoA + CO2 + NADPH + H+ (R00706, EC 1.2.1.18). Catalysed by malonate-semialdehyde dehydrogenase (acetylating) / methylmalonate-semialdehyde dehydrogenase: G8759_09140.
  Oxaloacetate <=> Phosphoenolpyruvate. ATP + Oxaloacetate <=> ADP + Phosphoenolpyruvate + CO2 (R00341, EC 4.1.1.49). Catalysed by phosphoenolpyruvate carboxykinase (ATP): pckA (G8759_04345).
  (S)-Malate <=> Pyruvate + CO2. (S)-Malate + NADP+ <=> Pyruvate + CO2 + NADPH + H+ (R00216, EC 1.1.1.40). Catalysed by malate dehydrogenase (oxaloacetate-decarboxylating)(NADP+): G8759_13415.
  Thiosulfate <=> Sulfate. Thiosulfate + 5 H2O + 8 Ferricytochrome c <=> 2 Sulfate + 8 Ferrocytochrome c + 10 H+ (R10151). Catalysed by sulfane dehydrogenase subunit SoxC: soxC (G8759_32395); S-disulfanyl-L-cysteine oxidoreductase SoxD: G8759_32400.
  Acetaldehyde <=> Acetate. Acetaldehyde + NAD+ + H2O <=> Acetate + NADH + H+ (R00710, EC 1.2.1.3). Catalysed by aldehyde dehydrogenase (NAD+): G8759_16070.
  Acetaldehyde <=> Acetate. Acetaldehyde + NADP+ + H2O <=> Acetate + NADPH + H+ (R00711, EC 1.2.1.-). Catalysed by aldehyde dehydrogenase: G8759_24820.
  Glycolate <=> Glyoxylate. Glycolate + NAD+ <=> Glyoxylate + NADH + H+ (R00717, EC 1.1.1.29). Catalysed by glycerate dehydrogenase: G8759_32340.
  Fumarate + Acetoacetate <=> 4-Fumarylacetoacetate. Acetoacetate + Fumarate <=> 4-Fumarylacetoacetate + H2O (R01364, EC 3.7.1.2). Catalysed by fumarylacetoacetase: fahA (G8759_06075).
  (S)-Malate <=> Glyoxylate. (S)-Malate + CoA <=> Acetyl-CoA + H2O + Glyoxylate (R00472, EC 2.3.3.9). Catalysed by malate synthase: G8759_20950.
  Pyruvate <=> Phosphoenolpyruvate. ATP + Pyruvate <=> ADP + Phosphoenolpyruvate (R00200, EC 2.7.1.40). Catalysed by pyruvate kinase: pyk (G8759_28075).
  Pyruvate <=> Acetyl-CoA. Pyruvate + CoA + NAD+ <=> Acetyl-CoA + CO2 + NADH + H+ (R00209, EC 1.2.1.104). Catalysed by pyruvate dehydrogenase E1 component subunit alpha: pdhA (G8759_01765); pyruvate dehydrogenase E1 component subunit beta: G8759_01195; dihydrolipoyl dehydrogenase: lpdA (G8759_03240), lpdA (G8759_26865); pyruvate dehydrogenase E2 component (dihydrolipoyllysine-residue acetyltransferase): G8759_27410.
  Pyruvate + Succinate semialdehyde <=> 2,4-Dihydroxyhept-2-enedioate. Succinate semialdehyde + Pyruvate <=> 2,4-Dihydroxyhept-2-enedioate (R01647, EC 4.1.2.52). Catalysed by 4-hydroxy-2-oxoheptanedioate aldolase: G8759_14040, G8759_35180.
  Succinate semialdehyde <=> Succinate. Succinate semialdehyde + NAD+ + H2O <=> Succinate + NADH + H+ (R00713, EC 1.2.1.16). Catalysed by succinate-semialdehyde dehydrogenase / glutarate-semialdehyde dehydrogenase: G8759_20960, G8759_33570.
  Succinate semialdehyde <=> Succinate. Succinate semialdehyde + NADP+ + H2O <=> Succinate + NADPH + H+ (R00714, EC 1.2.1.16, 1.2.1.79). Catalysed by succinate-semialdehyde dehydrogenase / glutarate-semialdehyde dehydrogenase: G8759_20960, G8759_33570.
  (S)-3-Hydroxybutanoyl-CoA <=> Acetoacetyl-CoA. (S)-3-Hydroxybutanoyl-CoA + NADP+ <=> Acetoacetyl-CoA + NADPH + H+ (R01976, EC 1.1.1.157). Catalysed by 3-hydroxybutyryl-CoA dehydrogenase: G8759_01280.
  L-Glutamate <=> L-Glutamine. 2 L-Glutamate + NADP+ <=> L-Glutamine + 2-Oxoglutarate + NADPH + H+ (R00114, EC 1.4.1.13). Catalysed by glutamate synthase (NADPH) large chain: gltB; glutamate synthase (NADPH) small chain: G8759_25705.
  2-Oxoglutarate <=> Succinyl-CoA. 2-Oxoglutarate + CoA + NAD+ <=> Succinyl-CoA + CO2 + NADH + H+ (R08549, EC 1.2.1.105). Catalysed by 2-oxoglutarate dehydrogenase E1 component: G8759_26925; dihydrolipoyl dehydrogenase: lpdA; 2-oxoglutarate dehydrogenase E2 component (dihydrolipoamide succinyltransferase): G8759_24575, odhB (G8759_26920).
  L-Glutamate <=> L-Glutamyl-tRNA(Glu). tRNA(Glu) + L-Glutamate + ATP <=> L-Glutamyl-tRNA(Glu) + Diphosphate + AMP (R05578, EC 6.1.1.17). Catalysed by glutamyl-tRNA synthetase: G8759_05335.
  L-Glutamyl-tRNA(Glu) <=> (S)-4-Amino-5-oxopentanoate. L-Glutamyl-tRNA(Glu) + NADPH + H+ <=> (S)-4-Amino-5-oxopentanoate + tRNA(Glu) + NADP+ (R04109, EC 1.2.1.70). Catalysed by glutamyl-tRNA reductase: G8759_33470.
  (S)-4-Amino-5-oxopentanoate <=> 5-Aminolevulinate. 5-Aminolevulinate <=> (S)-4-Amino-5-oxopentanoate (R02272, EC 5.4.3.8). Catalysed by glutamate-1-semialdehyde 2,1-aminomutase: hemL (G8759_16510), G8759_19520.
  5-Aminolevulinate <=> Porphobilinogen. 2 5-Aminolevulinate <=> Porphobilinogen + 2 H2O (R00036, EC 4.2.1.24). Catalysed by porphobilinogen synthase: hemB (G8759_03095).
  Porphobilinogen <=> Hydroxymethylbilane. 4 Porphobilinogen + H2O <=> Hydroxymethylbilane + 4 Ammonia (R00084, EC 2.5.1.61). Catalysed by hydroxymethylbilane synthase: hemC (G8759_33840).
  Hydroxymethylbilane <=> Uroporphyrinogen III. Hydroxymethylbilane <=> Uroporphyrinogen III + H2O (R03165, EC 4.2.1.75). Catalysed by uroporphyrinogen-III synthase: G8759_08235.
  Uroporphyrinogen III <=> Precorrin 2. 2 S-Adenosyl-L-methionine + Uroporphyrinogen III <=> 2 S-Adenosyl-L-homocysteine + Precorrin 2 (R03194, EC 2.1.1.107). Catalysed by uroporphyrin-III C-methyltransferase: cobA (G8759_17500), cobA (G8759_20515).
